# Homologous recombination - Synechococcus sp. WH 8103
KEGG pathway synw03440
Organism: Synechococcus sp. WH 8103 (Prokaryotes > Bacteria > Cyanobacteriota > Synechococcus)
Derived from the reference map by orthology, which does not show that the pathway is active here.
Class: Genetic Information Processing > Replication and repair

[Genes]
* recJ (SynWH8103_01340): single-stranded DNA-specific exonuclease [K07462; EC 3.1.-.-]
* ssb (SynWH8103_00127): single-stranded DNA-binding protein [K03111]
* recF (SynWH8103_02357): DNA replication and repair protein recF [K03629]
* recO (SynWH8103_00763): gap repair protein, RecO family [K03584]
* recR (SynWH8103_01060): Recombination protein RecR [K06187]
* recA (SynWH8103_02370): recombinase A [K03553]
* ruvA (SynWH8103_01169): holliday junction ATP-dependent DNA helicase RuvA [K03550]
* ruvB (SynWH8103_00141): holliday junction ATP-dependent DNA helicase RuvB [K03551; EC 5.6.2.4]
* ruvC (SynWH8103_00817): crossover junction endodeoxyribonuclease RuvC [K01159; EC 3.1.21.10]
* recG (SynWH8103_01235): ATP-dependent DNA helicase [K03655; EC 5.6.2.4]
* recB (SynWH8103_01049): exodeoxyribonuclease V (RecBCD complex), beta subunit [K03582; EC 3.1.11.5]
* recC (SynWH8103_01045): exodeoxyribonuclease V (RecBCD complex), gamma subunit [K03583; EC 3.1.11.5]
* recD (SynWH8103_01050): exodeoxyribonuclease V (RecBCD complex), alpha subunit [K03581; EC 3.1.11.5]
* dnaE (SynWH8103_01166): DNA polymerase III, alpha subunit [K02337; EC 2.7.7.7]
* dnaN (SynWH8103_00001): DNA polymerase III, beta subunit [K02338; EC 2.7.7.7]
* dnaX (SynWH8103_00063): DNA polymerase III, gamma and tau subunits [K02343; EC 2.7.7.7]
* holA (SynWH8103_00075): DNA polymerase III, delta subunit [K02340; EC 2.7.7.7]
* holB (SynWH8103_02570): possible DNA polymerase III, delta prime subunit [K02341; EC 2.7.7.7]
* SynWH8103_01147: exonuclease family protein [K02342; EC 2.7.7.7]
* priA (SynWH8103_02037): primosomal protein N' [K04066; EC 5.6.2.4]
